KBase model GCF_000270145.1: Amino sugar and nucleotide sugar metabolism
Organism: Streptococcus gallolyticus subsp. gallolyticus ATCC 43143
12 reactions and 14 genes.
The model file names no subsystems; reactions are grouped by the subsystem or pathway that their identifiers have in BiGG, VMH, KEGG or MetaCyc, so a group may be only a fragment of its pathway.

1. CTP:N-acetylneuraminate cytidylyltransferase, EC 2.7.7.43
   CTP + Neu5Ac → PPi + H+ + CMP-N-acetylneuraminate  (cytosol)
   Genes: SGGB_RS06200
   KEGG R01117

2. N-Acetyl-D-glucosamine-6-phosphate amidohydrolase, EC 3.5.1.25
   H2O + N-Acetyl-D-glucosamine 6-phosphate ⇌ Acetate + D-Glucosamine phosphate  (cytosol)
   Genes: SGGB_RS02350
   KEGG R02059

3. D-glucosamine-6-phosphate aminohydrolase (ketol isomerizing), EC 3.5.99.6
   H2O + D-Glucosamine phosphate → NH3 + D-fructose-6-phosphate  (cytosol)
   Genes: SGGB_RS03535
   KEGG R00765

4. D-Glucosamine 1-phosphate 1,6-phosphomutase, EC 5.4.2.10
   D-Glucosamine1-phosphate ⇌ D-Glucosamine phosphate  (cytosol)
   Genes: SGGB_RS07445
   KEGG R02060

5. ATP:N-acyl-D-mannosamine 6-phosphotransferase, EC 2.7.1.60
   ATP + N-Acetyl-D-mannosamine ⇌ ADP + H+ + N-Acetylmannosamine 6-phosphate  (cytosol)
   Genes: SGGB_RS01255
   KEGG R02705

6. UDP-N-acetylmuramate:NADP+ oxidoreductase, EC 1.1.1.158, 1.3.1.98
   NADP + UDP-MurNAc ⇌ NADPH + H+ + UDP-N-acetylglucosamine enolpyruvate  (cytosol)
   Genes: SGGB_RS06330
   KEGG R03192

7. Phosphoenolpyruvate:UDP-N-acetyl-D-glucosamine 1-carboxyvinyl-transferase, EC 2.5.1.7
   UDP-N-acetylglucosamine + Phosphoenolpyruvate ⇌ Phosphate + UDP-N-acetylglucosamine enolpyruvate  (cytosol)
   Genes: SGGB_RS04165 and SGGB_RS04045
   KEGG R00660

8. chitobiose N-acetylglucosaminohydrolase, EC 3.2.1.52
   H2O + Chitobiose → 2 N-Acetyl-D-glucosamine  (cytosol)
   Genes: SGGB_RS08260 and SGGB_RS08265
   KEGG R00022

9. Acetyl-CoA:D-glucosamine-1-phosphate N-acetyltransferase, EC 2.3.1.157
   Acetyl-CoA + D-Glucosamine1-phosphate → CoA + H+ + N-Acetyl-D-glucosamine1-phosphate  (cytosol)
   Genes: SGGB_RS08750
   KEGG R05332

10. UTP:N-acetyl-alpha-D-glucosamine-1-phosphate uridylyltransferase, EC 2.7.7.23
   UTP + N-Acetyl-D-glucosamine1-phosphate ⇌ PPi + UDP-N-acetylglucosamine  (cytosol)
   Genes: SGGB_RS08750
   KEGG R00416

11. UDP-N-acetyl-D-glucosamine 4-epimerase, EC 5.1.3.2, 5.1.3.7
   UDP-N-acetylglucosamine ⇌ UDP-N-acetyl-D-galactosamine  (cytosol)
   Genes: SGGB_RS03830 and SGGB_RS03790 and SGGB_RS01410
   KEGG R00418

12. UDP-N-acetyl-D-glucosamine 2-epimerase, EC 5.1.3.14
   UDP-N-acetylglucosamine → UDP-N-acetyl-D-mannosamine  (cytosol)
   KEGG R00420